Vitamin E metabolism in Homo sapiens (part 3 of 4)
Subsystem of ecModel_batch (SysBioChalmers/EnzymeConstrained_humanModels), a genome-scale metabolic model of Homo sapiens. It holds 493 reactions and 55 genes.

- 8.4175e-07 prot_Q14032 [extracellular] + pmet_HMR_6486 [mitochondria] -> 7-carboxy-alpha-chromanol [mitochondria] + AMP [mitochondria] + H2O2 [mitochondria] + NADH [mitochondria] + PPi [mitochondria] + propanoyl-CoA [mitochondria]. (No11), encoded by BAAT.
- 1.8769e-05 prot_P55084 [extracellular] + pmet_HMR_6486 [mitochondria] -> 7-carboxy-alpha-chromanol [mitochondria] + AMP [mitochondria] + H2O2 [mitochondria] + NADH [mitochondria] + PPi [mitochondria] + propanoyl-CoA [mitochondria]. (No12), encoded by HADHB.
- 1.5288e-07 prot_Q16836 [extracellular] + pmet_HMR_6486 [mitochondria] -> 7-carboxy-alpha-chromanol [mitochondria] + AMP [mitochondria] + H2O2 [mitochondria] + NADH [mitochondria] + PPi [mitochondria] + propanoyl-CoA [mitochondria]. (No13), encoded by HADH.
- 0.0095785 prot_O14975 [extracellular] + pmet_HMR_6486 [mitochondria] -> 7-carboxy-alpha-chromanol [mitochondria] + AMP [mitochondria] + H2O2 [mitochondria] + NADH [mitochondria] + PPi [mitochondria] + propanoyl-CoA [mitochondria]. (No14), encoded by SLC27A2.
- 4.6296e-05 prot_Q5K4L6 [extracellular] + pmet_HMR_6486 [mitochondria] -> 7-carboxy-alpha-chromanol [mitochondria] + AMP [mitochondria] + H2O2 [mitochondria] + NADH [mitochondria] + PPi [mitochondria] + propanoyl-CoA [mitochondria]. (No15), encoded by SLC27A3.
- 4.6296e-05 prot_Q4L235 [extracellular] + pmet_HMR_6486 [mitochondria] -> 7-carboxy-alpha-chromanol [mitochondria] + AMP [mitochondria] + H2O2 [mitochondria] + NADH [mitochondria] + PPi [mitochondria] + propanoyl-CoA [mitochondria]. (No16), encoded by AASDH.
- 12.8601 prot_Q15067 [extracellular] + pmet_HMR_6486 [mitochondria] -> 7-carboxy-alpha-chromanol [mitochondria] + AMP [mitochondria] + H2O2 [mitochondria] + NADH [mitochondria] + PPi [mitochondria] + propanoyl-CoA [mitochondria]. (No17), encoded by ACOX1.
- 4.6296e-05 prot_Q96CM8 [extracellular] + pmet_HMR_6486 [mitochondria] -> 7-carboxy-alpha-chromanol [mitochondria] + AMP [mitochondria] + H2O2 [mitochondria] + NADH [mitochondria] + PPi [mitochondria] + propanoyl-CoA [mitochondria]. (No18), encoded by ACSF2.
- 4.6296e-05 prot_Q6P1M0 [extracellular] + pmet_HMR_6486 [mitochondria] -> 7-carboxy-alpha-chromanol [mitochondria] + AMP [mitochondria] + H2O2 [mitochondria] + NADH [mitochondria] + PPi [mitochondria] + propanoyl-CoA [mitochondria]. (No19), encoded by SLC27A4.
- 1.8769e-05 prot_P42765 [extracellular] + pmet_HMR_6486 [mitochondria] -> 7-carboxy-alpha-chromanol [mitochondria] + AMP [mitochondria] + H2O2 [mitochondria] + NADH [mitochondria] + PPi [mitochondria] + propanoyl-CoA [mitochondria]. (No20), encoded by ACAA2.
- 4.6296e-05 prot_Q4G176 [extracellular] + pmet_HMR_6486 [mitochondria] -> 7-carboxy-alpha-chromanol [mitochondria] + AMP [mitochondria] + H2O2 [mitochondria] + NADH [mitochondria] + PPi [mitochondria] + propanoyl-CoA [mitochondria]. (No21), encoded by ACSF3.
- 8.4175e-07 prot_Q8N9L9 [extracellular] + pmet_HMR_6486 [mitochondria] -> 7-carboxy-alpha-chromanol [mitochondria] + AMP [mitochondria] + H2O2 [mitochondria] + NADH [mitochondria] + PPi [mitochondria] + propanoyl-CoA [mitochondria]. (No22), encoded by ACOT4.
- 8.4175e-07 prot_Q86TX2 [extracellular] + pmet_HMR_6486 [mitochondria] -> 7-carboxy-alpha-chromanol [mitochondria] + AMP [mitochondria] + H2O2 [mitochondria] + NADH [mitochondria] + PPi [mitochondria] + propanoyl-CoA [mitochondria]. (No23), encoded by ACOT1.
- 4.5612e-06 prot_Q9UHK6 [extracellular] + pmet_HMR_6486 [mitochondria] -> 7-carboxy-alpha-chromanol [mitochondria] + AMP [mitochondria] + H2O2 [mitochondria] + NADH [mitochondria] + PPi [mitochondria] + propanoyl-CoA [mitochondria]. (No24), encoded by AMACR.
- 1.5288e-07 prot_Q99714 [extracellular] + pmet_HMR_6484 [mitochondria] -> 9-carboxy-alpha-chromanol [mitochondria] + acetyl-CoA [mitochondria] + AMP [mitochondria] + H2O2 [mitochondria] + NADH [mitochondria] + PPi [mitochondria]. (No2), encoded by HSD17B10.
- 2.3837e-06 prot_P40939 [extracellular] + pmet_HMR_6484 [mitochondria] -> 9-carboxy-alpha-chromanol [mitochondria] + acetyl-CoA [mitochondria] + AMP [mitochondria] + H2O2 [mitochondria] + NADH [mitochondria] + PPi [mitochondria]. (No3), encoded by HADHA.
- 12.8601 prot_O15254 [extracellular] + pmet_HMR_6484 [mitochondria] -> 9-carboxy-alpha-chromanol [mitochondria] + acetyl-CoA [mitochondria] + AMP [mitochondria] + H2O2 [mitochondria] + NADH [mitochondria] + PPi [mitochondria]. (No4), encoded by ACOX3.
- 8.4175e-07 prot_O00154 [extracellular] + pmet_HMR_6484 [mitochondria] -> 9-carboxy-alpha-chromanol [mitochondria] + acetyl-CoA [mitochondria] + AMP [mitochondria] + H2O2 [mitochondria] + NADH [mitochondria] + PPi [mitochondria]. (No5), encoded by ACOT7.
- 1.5964e-07 prot_O14734 [extracellular] + pmet_HMR_6484 [mitochondria] -> 9-carboxy-alpha-chromanol [mitochondria] + acetyl-CoA [mitochondria] + AMP [mitochondria] + H2O2 [mitochondria] + NADH [mitochondria] + PPi [mitochondria]. (No6), encoded by ACOT8.
- 8.4175e-07 prot_P49753 [extracellular] + pmet_HMR_6484 [mitochondria] -> 9-carboxy-alpha-chromanol [mitochondria] + acetyl-CoA [mitochondria] + AMP [mitochondria] + H2O2 [mitochondria] + NADH [mitochondria] + PPi [mitochondria]. (No7), encoded by ACOT2.
- 4.9017e-08 prot_P30084 [extracellular] + pmet_HMR_6484 [mitochondria] -> 9-carboxy-alpha-chromanol [mitochondria] + acetyl-CoA [mitochondria] + AMP [mitochondria] + H2O2 [mitochondria] + NADH [mitochondria] + PPi [mitochondria]. (No8), encoded by ECHS1.
- 4.6296e-05 prot_Q6PCB7 [extracellular] + pmet_HMR_6484 [mitochondria] -> 9-carboxy-alpha-chromanol [mitochondria] + acetyl-CoA [mitochondria] + AMP [mitochondria] + H2O2 [mitochondria] + NADH [mitochondria] + PPi [mitochondria]. (No9), encoded by SLC27A1.
- 1.4172e-06 prot_P51659 [extracellular] + pmet_HMR_6484 [mitochondria] -> 9-carboxy-alpha-chromanol [mitochondria] + acetyl-CoA [mitochondria] + AMP [mitochondria] + H2O2 [mitochondria] + NADH [mitochondria] + PPi [mitochondria]. (No10), encoded by HSD17B4.
- 8.4175e-07 prot_Q14032 [extracellular] + pmet_HMR_6484 [mitochondria] -> 9-carboxy-alpha-chromanol [mitochondria] + acetyl-CoA [mitochondria] + AMP [mitochondria] + H2O2 [mitochondria] + NADH [mitochondria] + PPi [mitochondria]. (No11), encoded by BAAT.
- 1.8769e-05 prot_P55084 [extracellular] + pmet_HMR_6484 [mitochondria] -> 9-carboxy-alpha-chromanol [mitochondria] + acetyl-CoA [mitochondria] + AMP [mitochondria] + H2O2 [mitochondria] + NADH [mitochondria] + PPi [mitochondria]. (No12), encoded by HADHB.
- 1.5288e-07 prot_Q16836 [extracellular] + pmet_HMR_6484 [mitochondria] -> 9-carboxy-alpha-chromanol [mitochondria] + acetyl-CoA [mitochondria] + AMP [mitochondria] + H2O2 [mitochondria] + NADH [mitochondria] + PPi [mitochondria]. (No13), encoded by HADH.
- 0.0095785 prot_O14975 [extracellular] + pmet_HMR_6484 [mitochondria] -> 9-carboxy-alpha-chromanol [mitochondria] + acetyl-CoA [mitochondria] + AMP [mitochondria] + H2O2 [mitochondria] + NADH [mitochondria] + PPi [mitochondria]. (No14), encoded by SLC27A2.
- 4.6296e-05 prot_Q5K4L6 [extracellular] + pmet_HMR_6484 [mitochondria] -> 9-carboxy-alpha-chromanol [mitochondria] + acetyl-CoA [mitochondria] + AMP [mitochondria] + H2O2 [mitochondria] + NADH [mitochondria] + PPi [mitochondria]. (No15), encoded by SLC27A3.
- 4.6296e-05 prot_Q4L235 [extracellular] + pmet_HMR_6484 [mitochondria] -> 9-carboxy-alpha-chromanol [mitochondria] + acetyl-CoA [mitochondria] + AMP [mitochondria] + H2O2 [mitochondria] + NADH [mitochondria] + PPi [mitochondria]. (No16), encoded by AASDH.
- 12.8601 prot_Q15067 [extracellular] + pmet_HMR_6484 [mitochondria] -> 9-carboxy-alpha-chromanol [mitochondria] + acetyl-CoA [mitochondria] + AMP [mitochondria] + H2O2 [mitochondria] + NADH [mitochondria] + PPi [mitochondria]. (No17), encoded by ACOX1.
- 4.6296e-05 prot_Q96CM8 [extracellular] + pmet_HMR_6484 [mitochondria] -> 9-carboxy-alpha-chromanol [mitochondria] + acetyl-CoA [mitochondria] + AMP [mitochondria] + H2O2 [mitochondria] + NADH [mitochondria] + PPi [mitochondria]. (No18), encoded by ACSF2.
- 4.6296e-05 prot_Q6P1M0 [extracellular] + pmet_HMR_6484 [mitochondria] -> 9-carboxy-alpha-chromanol [mitochondria] + acetyl-CoA [mitochondria] + AMP [mitochondria] + H2O2 [mitochondria] + NADH [mitochondria] + PPi [mitochondria]. (No19), encoded by SLC27A4.
- 1.8769e-05 prot_P42765 [extracellular] + pmet_HMR_6484 [mitochondria] -> 9-carboxy-alpha-chromanol [mitochondria] + acetyl-CoA [mitochondria] + AMP [mitochondria] + H2O2 [mitochondria] + NADH [mitochondria] + PPi [mitochondria]. (No20), encoded by ACAA2.
- 4.6296e-05 prot_Q4G176 [extracellular] + pmet_HMR_6484 [mitochondria] -> 9-carboxy-alpha-chromanol [mitochondria] + acetyl-CoA [mitochondria] + AMP [mitochondria] + H2O2 [mitochondria] + NADH [mitochondria] + PPi [mitochondria]. (No21), encoded by ACSF3.
- 8.4175e-07 prot_Q8N9L9 [extracellular] + pmet_HMR_6484 [mitochondria] -> 9-carboxy-alpha-chromanol [mitochondria] + acetyl-CoA [mitochondria] + AMP [mitochondria] + H2O2 [mitochondria] + NADH [mitochondria] + PPi [mitochondria]. (No22), encoded by ACOT4.
- 8.4175e-07 prot_Q86TX2 [extracellular] + pmet_HMR_6484 [mitochondria] -> 9-carboxy-alpha-chromanol [mitochondria] + acetyl-CoA [mitochondria] + AMP [mitochondria] + H2O2 [mitochondria] + NADH [mitochondria] + PPi [mitochondria]. (No23), encoded by ACOT1.
- 4.5612e-06 prot_Q9UHK6 [extracellular] + pmet_HMR_6484 [mitochondria] -> 9-carboxy-alpha-chromanol [mitochondria] + acetyl-CoA [mitochondria] + AMP [mitochondria] + H2O2 [mitochondria] + NADH [mitochondria] + PPi [mitochondria]. (No24), encoded by AMACR.
- alpha-tocotrienol + H+ + NADPH + O2 -> pmet_HMR_6426 in the cytosol. (arm), encoded by CYP4F11 or CYP4F22 or CYP4F2 or CYP4F8 or CYP4F3.
- 0.0006065 prot_Q9HBI6 [extracellular] + pmet_HMR_6426 [cytosol] -> 13-hydroxy-alpha-tocotrienol [cytosol] + H2O [cytosol] + NADP+ [cytosol]. (No1), encoded by CYP4F11.
- 13-hydroxy-alpha-tocotrienol + NADPH + O2 -> pmet_HMR_6428 in the cytosol. (arm), encoded by CYP4F11 or CYP4F22 or CYP4F2 or CYP4F8 or CYP4F3.
- 0.0006065 prot_Q9HBI6 [extracellular] + pmet_HMR_6428 [cytosol] -> 13-carboxy-alpha-tocotrienol [cytosol] + H+ [cytosol] + H2O [cytosol] + NADP+ [cytosol]. (No1), encoded by CYP4F11.
- 0.00010808 prot_Q6NT55 [extracellular] + pmet_HMR_6428 [cytosol] -> 13-carboxy-alpha-tocotrienol [cytosol] + H+ [cytosol] + H2O [cytosol] + NADP+ [cytosol]. (No2), encoded by CYP4F22.
- 0.0006065 prot_P78329 [extracellular] + pmet_HMR_6428 [cytosol] -> 13-carboxy-alpha-tocotrienol [cytosol] + H+ [cytosol] + H2O [cytosol] + NADP+ [cytosol]. (No3), encoded by CYP4F2.
- 2.1786e-05 prot_P98187 [extracellular] + pmet_HMR_6428 [cytosol] -> 13-carboxy-alpha-tocotrienol [cytosol] + H+ [cytosol] + H2O [cytosol] + NADP+ [cytosol]. (No4), encoded by CYP4F8.
- 9.1075e-06 prot_Q08477 [extracellular] + pmet_HMR_6428 [cytosol] -> 13-carboxy-alpha-tocotrienol [cytosol] + H+ [cytosol] + H2O [cytosol] + NADP+ [cytosol]. (No5), encoded by CYP4F3.
- 0.00010808 prot_Q6NT55 [extracellular] + pmet_HMR_6426 [cytosol] -> 13-hydroxy-alpha-tocotrienol [cytosol] + H2O [cytosol] + NADP+ [cytosol]. (No2), encoded by CYP4F22.
- 0.0006065 prot_P78329 [extracellular] + pmet_HMR_6426 [cytosol] -> 13-hydroxy-alpha-tocotrienol [cytosol] + H2O [cytosol] + NADP+ [cytosol]. (No3), encoded by CYP4F2.
- 2.1786e-05 prot_P98187 [extracellular] + pmet_HMR_6426 [cytosol] -> 13-hydroxy-alpha-tocotrienol [cytosol] + H2O [cytosol] + NADP+ [cytosol]. (No4), encoded by CYP4F8.
- 9.1075e-06 prot_Q08477 [extracellular] + pmet_HMR_6426 [cytosol] -> 13-hydroxy-alpha-tocotrienol [cytosol] + H2O [cytosol] + NADP+ [cytosol]. (No5), encoded by CYP4F3.
- alpha-tocotrienol + H+ + NADPH + O2 -> pmet_HMR_6427 in the endoplasmic reticulum. (arm), encoded by CYP4F11 or CYP4F22 or CYP4F2 or CYP4F8 or CYP4F3.
- 0.0006065 prot_Q9HBI6 [extracellular] + pmet_HMR_6427 [endoplasmic reticulum] -> 13-hydroxy-alpha-tocotrienol [endoplasmic reticulum] + H2O [endoplasmic reticulum] + NADP+ [endoplasmic reticulum]. (No1), encoded by CYP4F11.
- 13-hydroxy-alpha-tocotrienol + NADPH + O2 -> pmet_HMR_6429 in the endoplasmic reticulum. (arm), encoded by CYP4F11 or CYP4F22 or CYP4F2 or CYP4F8 or CYP4F3.
- 0.0006065 prot_Q9HBI6 [extracellular] + pmet_HMR_6429 [endoplasmic reticulum] -> 13-carboxy-alpha-tocotrienol [endoplasmic reticulum] + H+ [endoplasmic reticulum] + H2O [endoplasmic reticulum] + NADP+ [endoplasmic reticulum]. (No1), encoded by CYP4F11.
- 0.00010808 prot_Q6NT55 [extracellular] + pmet_HMR_6429 [endoplasmic reticulum] -> 13-carboxy-alpha-tocotrienol [endoplasmic reticulum] + H+ [endoplasmic reticulum] + H2O [endoplasmic reticulum] + NADP+ [endoplasmic reticulum]. (No2), encoded by CYP4F22.
- 0.0006065 prot_P78329 [extracellular] + pmet_HMR_6429 [endoplasmic reticulum] -> 13-carboxy-alpha-tocotrienol [endoplasmic reticulum] + H+ [endoplasmic reticulum] + H2O [endoplasmic reticulum] + NADP+ [endoplasmic reticulum]. (No3), encoded by CYP4F2.
- 2.1786e-05 prot_P98187 [extracellular] + pmet_HMR_6429 [endoplasmic reticulum] -> 13-carboxy-alpha-tocotrienol [endoplasmic reticulum] + H+ [endoplasmic reticulum] + H2O [endoplasmic reticulum] + NADP+ [endoplasmic reticulum]. (No4), encoded by CYP4F8.
- 9.1075e-06 prot_Q08477 [extracellular] + pmet_HMR_6429 [endoplasmic reticulum] -> 13-carboxy-alpha-tocotrienol [endoplasmic reticulum] + H+ [endoplasmic reticulum] + H2O [endoplasmic reticulum] + NADP+ [endoplasmic reticulum]. (No5), encoded by CYP4F3.
- 0.00010808 prot_Q6NT55 [extracellular] + pmet_HMR_6427 [endoplasmic reticulum] -> 13-hydroxy-alpha-tocotrienol [endoplasmic reticulum] + H2O [endoplasmic reticulum] + NADP+ [endoplasmic reticulum]. (No2), encoded by CYP4F22.
- 0.0006065 prot_P78329 [extracellular] + pmet_HMR_6427 [endoplasmic reticulum] -> 13-hydroxy-alpha-tocotrienol [endoplasmic reticulum] + H2O [endoplasmic reticulum] + NADP+ [endoplasmic reticulum]. (No3), encoded by CYP4F2.
- 2.1786e-05 prot_P98187 [extracellular] + pmet_HMR_6427 [endoplasmic reticulum] -> 13-hydroxy-alpha-tocotrienol [endoplasmic reticulum] + H2O [endoplasmic reticulum] + NADP+ [endoplasmic reticulum]. (No4), encoded by CYP4F8.
- 9.1075e-06 prot_Q08477 [extracellular] + pmet_HMR_6427 [endoplasmic reticulum] -> 13-hydroxy-alpha-tocotrienol [endoplasmic reticulum] + H2O [endoplasmic reticulum] + NADP+ [endoplasmic reticulum]. (No5), encoded by CYP4F3.
- 13-carboxy-alpha-tocotrienol + ATP + CoA + 3 H+ + H2O + NAD+ + O2 -> pmet_HMR_6432 in the mitochondria. (arm), encoded by ACAA1 or HSD17B10 or HADHA or ACOX3 or ACOT7 or ACOT8 or ACOT2 or ECHS1 or SLC27A1 or HSD17B4 or BAAT or HADHB or HADH or SLC27A2 or SLC27A3 or AASDH or ACOX1 or ACSF2 or SLC27A4 or ACAA2 or ACSF3 or ACOT4 or ACOT1 or AMACR.
- 1.8769e-05 prot_P09110 [extracellular] + pmet_HMR_6432 [mitochondria] -> 11-carboxy-alpha-tocotrienol [mitochondria] + AMP [mitochondria] + H2O2 [mitochondria] + NADH [mitochondria] + PPi [mitochondria] + propanoyl-CoA [mitochondria]. (No1), encoded by ACAA1.
- 11-carboxy-alpha-tocotrienol + ATP + CoA + H+ + H2O + NAD+ + O2 -> pmet_HMR_6433 in the mitochondria. (arm), encoded by ACAA1 or HSD17B10 or HADHA or ACOX3 or ACOT7 or ACOT8 or DECR1 or ACOT2 or ECHS1 or SLC27A1 or HSD17B4 or BAAT or HADHB or HADH or SLC27A2 or SLC27A3 or AASDH or ACOX1 or ACSF2 or SLC27A4 or ACAA2 or ECI1 or ACSF3 or ACOT4 or ACOT1 or ECI2 or AMACR or DECR2.
- 1.8769e-05 prot_P09110 [extracellular] + pmet_HMR_6433 [mitochondria] -> 9-carboxy-alpha-tocotrienol [mitochondria] + acetyl-CoA [mitochondria] + AMP [mitochondria] + H2O2 [mitochondria] + NADH [mitochondria] + PPi [mitochondria]. (No1), encoded by ACAA1.
- 9-carboxy-alpha-tocotrienol + ATP + CoA + 3 H+ + H2O + NAD+ + O2 -> 7-carboxy-alpha-tocotrienol + AMP + H2O2 + NADH + PPi + propanoyl-CoA in the mitochondria. HMR_6434, no gene assigned.
- 7-carboxy-alpha-tocotrienol + ATP + CoA + 3 H+ + H2O + NAD+ + O2 -> pmet_HMR_6435 in the mitochondria. (arm), encoded by ACAA1 or HSD17B10 or HADHA or ACOX3 or ACOT7 or ACOT8 or DECR1 or ACOT2 or ECHS1 or SLC27A1 or HSD17B4 or BAAT or HADHB or HADH or SLC27A2 or SLC27A3 or AASDH or ACOX1 or ACSF2 or SLC27A4 or ACAA2 or ECI1 or ACSF3 or ACOT4 or ACOT1 or ECI2 or AMACR or DECR2.
- 1.8769e-05 prot_P09110 [extracellular] + pmet_HMR_6435 [mitochondria] -> 5-carboxy-alpha-chromanol [mitochondria] + acetyl-CoA [mitochondria] + AMP [mitochondria] + H2O2 [mitochondria] + NADH [mitochondria] + PPi [mitochondria]. (No1), encoded by ACAA1.
- 1.5288e-07 prot_Q99714 [extracellular] + pmet_HMR_6435 [mitochondria] -> 5-carboxy-alpha-chromanol [mitochondria] + acetyl-CoA [mitochondria] + AMP [mitochondria] + H2O2 [mitochondria] + NADH [mitochondria] + PPi [mitochondria]. (No2), encoded by HSD17B10.
- 2.3837e-06 prot_P40939 [extracellular] + pmet_HMR_6435 [mitochondria] -> 5-carboxy-alpha-chromanol [mitochondria] + acetyl-CoA [mitochondria] + AMP [mitochondria] + H2O2 [mitochondria] + NADH [mitochondria] + PPi [mitochondria]. (No3), encoded by HADHA.
- 12.8601 prot_O15254 [extracellular] + pmet_HMR_6435 [mitochondria] -> 5-carboxy-alpha-chromanol [mitochondria] + acetyl-CoA [mitochondria] + AMP [mitochondria] + H2O2 [mitochondria] + NADH [mitochondria] + PPi [mitochondria]. (No4), encoded by ACOX3.
- 8.4175e-07 prot_O00154 [extracellular] + pmet_HMR_6435 [mitochondria] -> 5-carboxy-alpha-chromanol [mitochondria] + acetyl-CoA [mitochondria] + AMP [mitochondria] + H2O2 [mitochondria] + NADH [mitochondria] + PPi [mitochondria]. (No5), encoded by ACOT7.
- 1.5964e-07 prot_O14734 [extracellular] + pmet_HMR_6435 [mitochondria] -> 5-carboxy-alpha-chromanol [mitochondria] + acetyl-CoA [mitochondria] + AMP [mitochondria] + H2O2 [mitochondria] + NADH [mitochondria] + PPi [mitochondria]. (No6), encoded by ACOT8.
- 6.4094e-05 prot_Q16698 [extracellular] + pmet_HMR_6435 [mitochondria] -> 5-carboxy-alpha-chromanol [mitochondria] + acetyl-CoA [mitochondria] + AMP [mitochondria] + H2O2 [mitochondria] + NADH [mitochondria] + PPi [mitochondria]. (No7), encoded by DECR1.
- 8.4175e-07 prot_P49753 [extracellular] + pmet_HMR_6435 [mitochondria] -> 5-carboxy-alpha-chromanol [mitochondria] + acetyl-CoA [mitochondria] + AMP [mitochondria] + H2O2 [mitochondria] + NADH [mitochondria] + PPi [mitochondria]. (No8), encoded by ACOT2.
- 4.9017e-08 prot_P30084 [extracellular] + pmet_HMR_6435 [mitochondria] -> 5-carboxy-alpha-chromanol [mitochondria] + acetyl-CoA [mitochondria] + AMP [mitochondria] + H2O2 [mitochondria] + NADH [mitochondria] + PPi [mitochondria]. (No9), encoded by ECHS1.
- 4.6296e-05 prot_Q6PCB7 [extracellular] + pmet_HMR_6435 [mitochondria] -> 5-carboxy-alpha-chromanol [mitochondria] + acetyl-CoA [mitochondria] + AMP [mitochondria] + H2O2 [mitochondria] + NADH [mitochondria] + PPi [mitochondria]. (No10), encoded by SLC27A1.
- 1.4172e-06 prot_P51659 [extracellular] + pmet_HMR_6435 [mitochondria] -> 5-carboxy-alpha-chromanol [mitochondria] + acetyl-CoA [mitochondria] + AMP [mitochondria] + H2O2 [mitochondria] + NADH [mitochondria] + PPi [mitochondria]. (No11), encoded by HSD17B4.
- 8.4175e-07 prot_Q14032 [extracellular] + pmet_HMR_6435 [mitochondria] -> 5-carboxy-alpha-chromanol [mitochondria] + acetyl-CoA [mitochondria] + AMP [mitochondria] + H2O2 [mitochondria] + NADH [mitochondria] + PPi [mitochondria]. (No12), encoded by BAAT.
- 1.8769e-05 prot_P55084 [extracellular] + pmet_HMR_6435 [mitochondria] -> 5-carboxy-alpha-chromanol [mitochondria] + acetyl-CoA [mitochondria] + AMP [mitochondria] + H2O2 [mitochondria] + NADH [mitochondria] + PPi [mitochondria]. (No13), encoded by HADHB.
- 1.5288e-07 prot_Q16836 [extracellular] + pmet_HMR_6435 [mitochondria] -> 5-carboxy-alpha-chromanol [mitochondria] + acetyl-CoA [mitochondria] + AMP [mitochondria] + H2O2 [mitochondria] + NADH [mitochondria] + PPi [mitochondria]. (No14), encoded by HADH.
- 0.0095785 prot_O14975 [extracellular] + pmet_HMR_6435 [mitochondria] -> 5-carboxy-alpha-chromanol [mitochondria] + acetyl-CoA [mitochondria] + AMP [mitochondria] + H2O2 [mitochondria] + NADH [mitochondria] + PPi [mitochondria]. (No15), encoded by SLC27A2.
- 4.6296e-05 prot_Q5K4L6 [extracellular] + pmet_HMR_6435 [mitochondria] -> 5-carboxy-alpha-chromanol [mitochondria] + acetyl-CoA [mitochondria] + AMP [mitochondria] + H2O2 [mitochondria] + NADH [mitochondria] + PPi [mitochondria]. (No16), encoded by SLC27A3.
- 4.6296e-05 prot_Q4L235 [extracellular] + pmet_HMR_6435 [mitochondria] -> 5-carboxy-alpha-chromanol [mitochondria] + acetyl-CoA [mitochondria] + AMP [mitochondria] + H2O2 [mitochondria] + NADH [mitochondria] + PPi [mitochondria]. (No17), encoded by AASDH.
- 12.8601 prot_Q15067 [extracellular] + pmet_HMR_6435 [mitochondria] -> 5-carboxy-alpha-chromanol [mitochondria] + acetyl-CoA [mitochondria] + AMP [mitochondria] + H2O2 [mitochondria] + NADH [mitochondria] + PPi [mitochondria]. (No18), encoded by ACOX1.
- 4.6296e-05 prot_Q96CM8 [extracellular] + pmet_HMR_6435 [mitochondria] -> 5-carboxy-alpha-chromanol [mitochondria] + acetyl-CoA [mitochondria] + AMP [mitochondria] + H2O2 [mitochondria] + NADH [mitochondria] + PPi [mitochondria]. (No19), encoded by ACSF2.
- 4.6296e-05 prot_Q6P1M0 [extracellular] + pmet_HMR_6435 [mitochondria] -> 5-carboxy-alpha-chromanol [mitochondria] + acetyl-CoA [mitochondria] + AMP [mitochondria] + H2O2 [mitochondria] + NADH [mitochondria] + PPi [mitochondria]. (No20), encoded by SLC27A4.
- 1.8769e-05 prot_P42765 [extracellular] + pmet_HMR_6435 [mitochondria] -> 5-carboxy-alpha-chromanol [mitochondria] + acetyl-CoA [mitochondria] + AMP [mitochondria] + H2O2 [mitochondria] + NADH [mitochondria] + PPi [mitochondria]. (No21), encoded by ACAA2.
- 1.0175e-05 prot_P42126 [extracellular] + pmet_HMR_6435 [mitochondria] -> 5-carboxy-alpha-chromanol [mitochondria] + acetyl-CoA [mitochondria] + AMP [mitochondria] + H2O2 [mitochondria] + NADH [mitochondria] + PPi [mitochondria]. (No22), encoded by ECI1.
- 4.6296e-05 prot_Q4G176 [extracellular] + pmet_HMR_6435 [mitochondria] -> 5-carboxy-alpha-chromanol [mitochondria] + acetyl-CoA [mitochondria] + AMP [mitochondria] + H2O2 [mitochondria] + NADH [mitochondria] + PPi [mitochondria]. (No23), encoded by ACSF3.
- 8.4175e-07 prot_Q8N9L9 [extracellular] + pmet_HMR_6435 [mitochondria] -> 5-carboxy-alpha-chromanol [mitochondria] + acetyl-CoA [mitochondria] + AMP [mitochondria] + H2O2 [mitochondria] + NADH [mitochondria] + PPi [mitochondria]. (No24), encoded by ACOT4.
- 8.4175e-07 prot_Q86TX2 [extracellular] + pmet_HMR_6435 [mitochondria] -> 5-carboxy-alpha-chromanol [mitochondria] + acetyl-CoA [mitochondria] + AMP [mitochondria] + H2O2 [mitochondria] + NADH [mitochondria] + PPi [mitochondria]. (No25), encoded by ACOT1.
- 1.0175e-05 prot_O75521 [extracellular] + pmet_HMR_6435 [mitochondria] -> 5-carboxy-alpha-chromanol [mitochondria] + acetyl-CoA [mitochondria] + AMP [mitochondria] + H2O2 [mitochondria] + NADH [mitochondria] + PPi [mitochondria]. (No26), encoded by ECI2.
- 4.5612e-06 prot_Q9UHK6 [extracellular] + pmet_HMR_6435 [mitochondria] -> 5-carboxy-alpha-chromanol [mitochondria] + acetyl-CoA [mitochondria] + AMP [mitochondria] + H2O2 [mitochondria] + NADH [mitochondria] + PPi [mitochondria]. (No27), encoded by AMACR.
- 6.4094e-05 prot_Q9NUI1 [extracellular] + pmet_HMR_6435 [mitochondria] -> 5-carboxy-alpha-chromanol [mitochondria] + acetyl-CoA [mitochondria] + AMP [mitochondria] + H2O2 [mitochondria] + NADH [mitochondria] + PPi [mitochondria]. (No28), encoded by DECR2.
- 1.5288e-07 prot_Q99714 [extracellular] + pmet_HMR_6433 [mitochondria] -> 9-carboxy-alpha-tocotrienol [mitochondria] + acetyl-CoA [mitochondria] + AMP [mitochondria] + H2O2 [mitochondria] + NADH [mitochondria] + PPi [mitochondria]. (No2), encoded by HSD17B10.
- 2.3837e-06 prot_P40939 [extracellular] + pmet_HMR_6433 [mitochondria] -> 9-carboxy-alpha-tocotrienol [mitochondria] + acetyl-CoA [mitochondria] + AMP [mitochondria] + H2O2 [mitochondria] + NADH [mitochondria] + PPi [mitochondria]. (No3), encoded by HADHA.
- 12.8601 prot_O15254 [extracellular] + pmet_HMR_6433 [mitochondria] -> 9-carboxy-alpha-tocotrienol [mitochondria] + acetyl-CoA [mitochondria] + AMP [mitochondria] + H2O2 [mitochondria] + NADH [mitochondria] + PPi [mitochondria]. (No4), encoded by ACOX3.
- 8.4175e-07 prot_O00154 [extracellular] + pmet_HMR_6433 [mitochondria] -> 9-carboxy-alpha-tocotrienol [mitochondria] + acetyl-CoA [mitochondria] + AMP [mitochondria] + H2O2 [mitochondria] + NADH [mitochondria] + PPi [mitochondria]. (No5), encoded by ACOT7.
- 1.5964e-07 prot_O14734 [extracellular] + pmet_HMR_6433 [mitochondria] -> 9-carboxy-alpha-tocotrienol [mitochondria] + acetyl-CoA [mitochondria] + AMP [mitochondria] + H2O2 [mitochondria] + NADH [mitochondria] + PPi [mitochondria]. (No6), encoded by ACOT8.
- 6.4094e-05 prot_Q16698 [extracellular] + pmet_HMR_6433 [mitochondria] -> 9-carboxy-alpha-tocotrienol [mitochondria] + acetyl-CoA [mitochondria] + AMP [mitochondria] + H2O2 [mitochondria] + NADH [mitochondria] + PPi [mitochondria]. (No7), encoded by DECR1.
- 8.4175e-07 prot_P49753 [extracellular] + pmet_HMR_6433 [mitochondria] -> 9-carboxy-alpha-tocotrienol [mitochondria] + acetyl-CoA [mitochondria] + AMP [mitochondria] + H2O2 [mitochondria] + NADH [mitochondria] + PPi [mitochondria]. (No8), encoded by ACOT2.
- 4.9017e-08 prot_P30084 [extracellular] + pmet_HMR_6433 [mitochondria] -> 9-carboxy-alpha-tocotrienol [mitochondria] + acetyl-CoA [mitochondria] + AMP [mitochondria] + H2O2 [mitochondria] + NADH [mitochondria] + PPi [mitochondria]. (No9), encoded by ECHS1.
- 4.6296e-05 prot_Q6PCB7 [extracellular] + pmet_HMR_6433 [mitochondria] -> 9-carboxy-alpha-tocotrienol [mitochondria] + acetyl-CoA [mitochondria] + AMP [mitochondria] + H2O2 [mitochondria] + NADH [mitochondria] + PPi [mitochondria]. (No10), encoded by SLC27A1.
- 1.4172e-06 prot_P51659 [extracellular] + pmet_HMR_6433 [mitochondria] -> 9-carboxy-alpha-tocotrienol [mitochondria] + acetyl-CoA [mitochondria] + AMP [mitochondria] + H2O2 [mitochondria] + NADH [mitochondria] + PPi [mitochondria]. (No11), encoded by HSD17B4.
- 8.4175e-07 prot_Q14032 [extracellular] + pmet_HMR_6433 [mitochondria] -> 9-carboxy-alpha-tocotrienol [mitochondria] + acetyl-CoA [mitochondria] + AMP [mitochondria] + H2O2 [mitochondria] + NADH [mitochondria] + PPi [mitochondria]. (No12), encoded by BAAT.
- 1.8769e-05 prot_P55084 [extracellular] + pmet_HMR_6433 [mitochondria] -> 9-carboxy-alpha-tocotrienol [mitochondria] + acetyl-CoA [mitochondria] + AMP [mitochondria] + H2O2 [mitochondria] + NADH [mitochondria] + PPi [mitochondria]. (No13), encoded by HADHB.
- 1.5288e-07 prot_Q16836 [extracellular] + pmet_HMR_6433 [mitochondria] -> 9-carboxy-alpha-tocotrienol [mitochondria] + acetyl-CoA [mitochondria] + AMP [mitochondria] + H2O2 [mitochondria] + NADH [mitochondria] + PPi [mitochondria]. (No14), encoded by HADH.
- 0.0095785 prot_O14975 [extracellular] + pmet_HMR_6433 [mitochondria] -> 9-carboxy-alpha-tocotrienol [mitochondria] + acetyl-CoA [mitochondria] + AMP [mitochondria] + H2O2 [mitochondria] + NADH [mitochondria] + PPi [mitochondria]. (No15), encoded by SLC27A2.
- 4.6296e-05 prot_Q5K4L6 [extracellular] + pmet_HMR_6433 [mitochondria] -> 9-carboxy-alpha-tocotrienol [mitochondria] + acetyl-CoA [mitochondria] + AMP [mitochondria] + H2O2 [mitochondria] + NADH [mitochondria] + PPi [mitochondria]. (No16), encoded by SLC27A3.
- 4.6296e-05 prot_Q4L235 [extracellular] + pmet_HMR_6433 [mitochondria] -> 9-carboxy-alpha-tocotrienol [mitochondria] + acetyl-CoA [mitochondria] + AMP [mitochondria] + H2O2 [mitochondria] + NADH [mitochondria] + PPi [mitochondria]. (No17), encoded by AASDH.
- 12.8601 prot_Q15067 [extracellular] + pmet_HMR_6433 [mitochondria] -> 9-carboxy-alpha-tocotrienol [mitochondria] + acetyl-CoA [mitochondria] + AMP [mitochondria] + H2O2 [mitochondria] + NADH [mitochondria] + PPi [mitochondria]. (No18), encoded by ACOX1.
- 4.6296e-05 prot_Q96CM8 [extracellular] + pmet_HMR_6433 [mitochondria] -> 9-carboxy-alpha-tocotrienol [mitochondria] + acetyl-CoA [mitochondria] + AMP [mitochondria] + H2O2 [mitochondria] + NADH [mitochondria] + PPi [mitochondria]. (No19), encoded by ACSF2.
- 4.6296e-05 prot_Q6P1M0 [extracellular] + pmet_HMR_6433 [mitochondria] -> 9-carboxy-alpha-tocotrienol [mitochondria] + acetyl-CoA [mitochondria] + AMP [mitochondria] + H2O2 [mitochondria] + NADH [mitochondria] + PPi [mitochondria]. (No20), encoded by SLC27A4.
- 1.8769e-05 prot_P42765 [extracellular] + pmet_HMR_6433 [mitochondria] -> 9-carboxy-alpha-tocotrienol [mitochondria] + acetyl-CoA [mitochondria] + AMP [mitochondria] + H2O2 [mitochondria] + NADH [mitochondria] + PPi [mitochondria]. (No21), encoded by ACAA2.
- 1.0175e-05 prot_P42126 [extracellular] + pmet_HMR_6433 [mitochondria] -> 9-carboxy-alpha-tocotrienol [mitochondria] + acetyl-CoA [mitochondria] + AMP [mitochondria] + H2O2 [mitochondria] + NADH [mitochondria] + PPi [mitochondria]. (No22), encoded by ECI1.
- 4.6296e-05 prot_Q4G176 [extracellular] + pmet_HMR_6433 [mitochondria] -> 9-carboxy-alpha-tocotrienol [mitochondria] + acetyl-CoA [mitochondria] + AMP [mitochondria] + H2O2 [mitochondria] + NADH [mitochondria] + PPi [mitochondria]. (No23), encoded by ACSF3.
- 8.4175e-07 prot_Q8N9L9 [extracellular] + pmet_HMR_6433 [mitochondria] -> 9-carboxy-alpha-tocotrienol [mitochondria] + acetyl-CoA [mitochondria] + AMP [mitochondria] + H2O2 [mitochondria] + NADH [mitochondria] + PPi [mitochondria]. (No24), encoded by ACOT4.
- 8.4175e-07 prot_Q86TX2 [extracellular] + pmet_HMR_6433 [mitochondria] -> 9-carboxy-alpha-tocotrienol [mitochondria] + acetyl-CoA [mitochondria] + AMP [mitochondria] + H2O2 [mitochondria] + NADH [mitochondria] + PPi [mitochondria]. (No25), encoded by ACOT1.